Sterol Biosynthesis in an organism or community that the file does not name
Subsystem of (bigg2-saur)-(iSB619).seqplus (SystemsBioinformatics/metadraft), a genome-scale metabolic model of an organism or community that the file does not name. It holds 14 reactions and 12 genes.

- 2 NADPH + 2 H+ + Hydroxymethylglutaryl CoA → 2 NADP+ + R Mevalonate + CoA in the cytosol. Hydroxymethylglutaryl CoA reductase (ir), encoded by SA_RS13370.
- R Mevalonate + ATP → ADP + H+ + R 5 Phosphomevalonate in the cytosol. Mevalonate kinase  atp (EC 2.7.1.36), encoded by SA_RS03165.
- ATP + R 5 Phosphomevalonate → ADP + R 5 Diphosphomevalonate in the cytosol. Phosphomevalonate kinase (EC 2.7.4.2), encoded by SA_RS03175.
- R 5 Diphosphomevalonate + ATP → CO2 + Isopentenyl diphosphate + Phosphate + ADP in the cytosol. Diphosphomevalonate decarboxylase (EC 4.1.1.33), encoded by SA_RS03170.
- Isopentenyl diphosphate + Dimethylallyl diphosphate → Diphosphate + Geranyl diphosphate in the cytosol. Dimethylallyltranstransferase (EC 2.5.1.1), encoded by SA_RS07660.
- Geranyl diphosphate + Isopentenyl diphosphate → Diphosphate + Farnesyl diphosphate in the cytosol. Geranyltranstransferase (EC 2.5.1.10), encoded by SA_RS07660.
- Isopentenyl diphosphate ⇌ Dimethylallyl diphosphate in the cytosol. Isopentenyl-diphosphate D-isomerase (EC 5.3.3.2), encoded by SA_RS12270.
- All trans Hexaprenyl diphosphate + Isopentenyl diphosphate → All-trans-Heptaprenyl diphosphate + Diphosphate in the cytosol. Trans-hexaprenyltranstransferase (EC 2.5.1.-), encoded by SA_RS07365.
- R Mevalonate + GTP → R 5 Phosphomevalonate + H+ + GDP in the cytosol. Mevalonate kinase  gtp (EC 2.7.1.36), encoded by SA_RS03165.
- R Mevalonate + CTP → H+ + CDP + R 5 Phosphomevalonate in the cytosol. Mevalonate kinase  ctp (EC 2.7.1.36), encoded by SA_RS03165.
- R Mevalonate + UTP → H+ + R 5 Phosphomevalonate + UDP in the cytosol. Mevalonate kinase  utp (EC 2.7.1.36), encoded by SA_RS03165.
- CTP + H+ + 2-C-methyl-D-erythritol 4-phosphate → Diphosphate + 4-(cytidine 5'-diphospho)-2-C-methyl-D-erythritol in the cytosol. 2-C-methyl-D-erythritol 4-phosphate cytidylyltransferase (EC 2.7.7.60), encoded by SA_RS01425 or SA_RS01445.
- 4-(cytidine 5'-diphospho)-2-C-methyl-D-erythritol + ATP → ADP + H+ + 2-phospho-4-(cytidine 5'-diphospho)-2-C-methyl-D-erythritol in the cytosol. 4-(cytidine 5'-diphospho)-2-C-methyl-D-erythritol kinase (EC 2.7.1.148), encoded by SA_RS02610.
- 2 Reduced glutathione + Hydrogen peroxide ⇌ 2 H2O + Oxidized glutathione in the cytosol. Glutathione peridoxase (EC 1.11.1.9), encoded by SA_RS13830 or SA_RS06470.